Pathway: Pyrimidine metabolism - Haemophilus influenzae KR494 (serotype f)
KEGG pathway hik00240
Organism: Haemophilus influenzae KR494 (serotype f) (Prokaryotes > Bacteria > other Gammaproteobacteria > Haemophilus)
Genes are placed on KEGG's reference pathway by orthology. The organism may not use every step.
Class: Metabolism > Nucleotide metabolism

Pyrimidine deoxyribonucleotide biosynthesis, UDP => dTTP (module M00938, complete in this genome):
1) UDP => dUDP. dUDP + Thioredoxin disulfide + H2O <=> Thioredoxin + UDP (R02018, EC 1.17.4.1). Catalysed by ribonucleoside-diphosphate reductase alpha chain: nrdA (HifGL_001324); ribonucleoside-diphosphate reductase beta chain: nrdB (HifGL_001325).
2) dUDP <=> dUTP. ATP + dUDP <=> ADP + dUTP (R02331, EC 2.7.4.6). Catalysed by nucleoside-diphosphate kinase: ndk (HifGL_000076).
3) dUTP => dUMP. dUTP + H2O <=> dUMP + Diphosphate (R02100, EC 3.6.1.23). Catalysed by dUTP diphosphatase: dut (HifGL_000580).
4) dUMP => dTMP. dUMP + 5,10-Methylenetetrahydrofolate <=> Dihydrofolate + dTMP (R02101, EC 2.1.1.45). Catalysed by thymidylate synthase: thyA (HifGL_000532).
5) dTMP => dTDP. ATP + dTMP <=> ADP + dTDP (R02094, EC 2.7.4.9). Catalysed by dTMP kinase: tmk (HifGL_000426).
6) dTDP <=> dTTP. ATP + dTDP <=> ADP + dTTP (R02093, EC 2.7.4.6). Catalysed by nucleoside-diphosphate kinase: ndk.

Pyrimidine ribonucleotide biosynthesis, UMP => UDP/UTP,CDP/CTP (module M00052, complete in this genome):
1) UMP <=> UDP. ATP + UMP <=> ADP + UDP (R00158, EC 2.7.4.22). Catalysed by uridylate kinase: pyrH (HifGL_000727).
2) UDP <=> UTP. ATP + UDP <=> ADP + UTP (R00156, EC 2.7.4.6). Catalysed by nucleoside-diphosphate kinase: ndk.
3) UTP => CTP. ATP + UTP + Ammonia <=> ADP + Orthophosphate + CTP (R00571, EC 6.3.4.2). Catalysed by CTP synthase: pyrG (HifGL_000739). Alternatively: ATP + UTP + L-Glutamine + H2O <=> ADP + Orthophosphate + CTP + L-Glutamate (R00573, EC 6.3.4.2). Catalysed by CTP synthase: pyrG.
4) CTP <=> CDP. ATP + CDP <=> ADP + CTP (R00570, EC 2.7.4.6). Catalysed by nucleoside-diphosphate kinase: ndk.

Deoxyribonucleotide biosynthesis, ADP/GDP/CDP/UDP => dATP/dGTP/dCTP/dUTP (module M00053, complete in this genome):
1) ADP => dADP. dADP + Thioredoxin disulfide + H2O <=> Thioredoxin + ADP (R02017, EC 1.17.4.1). Catalysed by ribonucleoside-diphosphate reductase alpha chain: nrdA; ribonucleoside-diphosphate reductase beta chain: nrdB.
2) dADP => dATP. ATP + dADP <=> ADP + dATP (R01137, EC 2.7.4.6). Catalysed by nucleoside-diphosphate kinase: ndk.
3) New starting compound: GDP => dGDP. dGDP + Thioredoxin disulfide + H2O <=> GDP + Thioredoxin (R02019, EC 1.17.4.1). Catalysed by ribonucleoside-diphosphate reductase alpha chain: nrdA; ribonucleoside-diphosphate reductase beta chain: nrdB.
4) dGDP => dGTP. ATP + dGDP <=> ADP + dGTP (R01857, EC 2.7.4.6). Catalysed by nucleoside-diphosphate kinase: ndk.
5) New starting compound: CDP => dCDP. dCDP + Thioredoxin disulfide + H2O <=> Thioredoxin + CDP (R02024, EC 1.17.4.1). Catalysed by ribonucleoside-diphosphate reductase alpha chain: nrdA; ribonucleoside-diphosphate reductase beta chain: nrdB.
6) dCDP <=> dCTP. ATP + dCDP <=> ADP + dCTP (R02326, EC 2.7.4.6). Catalysed by nucleoside-diphosphate kinase: ndk.
7) New starting compound: UDP => dUDP. Reaction R02018 (nrdA, nrdB), as in step 1 of module M00938.
8) dUDP <=> dUTP. Reaction R02331 (ndk), as in step 2 of module M00938.

De novo pyrimidine biosynthesis, glutamine (+ PRPP) => UMP (module M00051, partly present):
1) L-Glutamine => Carbamoyl phosphate. Reaction R00575. No gene is listed for this step.
2) Carbamoyl phosphate => N-Carbamoyl-L-aspartate. Reaction R01397. No gene is listed for this step.
3) N-Carbamoyl-L-aspartate <=> (S)-Dihydroorotate. Reaction R01993. No gene is listed for this step.
4) (S)-Dihydroorotate <=> Orotate. (S)-Dihydroorotate + Quinone <=> Orotate + Hydroquinone (R01868, EC 1.3.5.2). Catalysed by dihydroorotate dehydrogenase: pyrD (HifGL_001146).
5) Orotate + 5-Phospho-alpha-D-ribose 1-diphosphate <=> Orotidine 5'-phosphate. Orotidine 5'-phosphate + Diphosphate <=> Orotate + 5-Phospho-alpha-D-ribose 1-diphosphate (R01870, EC 2.4.2.10). Catalysed by orotate phosphoribosyltransferase: pyrE (HifGL_001799).
6) Orotidine 5'-phosphate => UMP. Orotidine 5'-phosphate <=> UMP + CO2 (R00965, EC 4.1.1.23). Catalysed by orotidine-5'-phosphate decarboxylase: pyrF (HifGL_000929).

Further reactions:
- 3-Oxopropanoate => 3-Hydroxypropanoate. 3-Hydroxypropanoate + NADP+ <=> 3-Oxopropanoate + NADPH + H+ (R09289, EC 1.1.1.-). Catalysed by 3-hydroxy acid dehydrogenase / malonic semialdehyde reductase: HifGL_001101.
- Uracil => UMP. UMP + Diphosphate <=> Uracil + 5-Phospho-alpha-D-ribose 1-diphosphate (R00966, EC 2.4.2.9). Catalysed by uracil phosphoribosyltransferase: upp (HifGL_000933); pyrimidine operon attenuation protein / uracil phosphoribosyltransferase: pyrR (HifGL_000423).
- UMP => Uridine. UMP + H2O <=> Uridine + Orthophosphate (R00963, EC 3.1.3.5). Catalysed by 5'/3'-nucleotidase: surE (HifGL_000383); 5'-nucleotidase / UDP-sugar diphosphatase: HifGL_001652.
- Uridine => UMP. ATP + Uridine <=> ADP + UMP (R00964, EC 2.7.1.48). Catalysed by uridine kinase: udk (HifGL_001681).
- Uridine => UMP. UTP + Uridine <=> UDP + UMP (R00967). Catalysed by uridine kinase: udk.
- Uridine => UMP. GTP + Uridine <=> GDP + UMP (R00968, EC 2.7.1.48). Catalysed by uridine kinase: udk.
- Uridine => UMP. ITP + Uridine <=> IDP + UMP (R00970). Catalysed by uridine kinase: udk.
- Uridine <=> Uracil. Uridine + Orthophosphate <=> Uracil + alpha-D-Ribose 1-phosphate (R01876, EC 2.4.2.3). Catalysed by uridine phosphorylase: udp (HifGL_001792).
- Uridine => UMP. dGTP + Uridine <=> dGDP + UMP (R01880). Catalysed by uridine kinase: udk.
- Uridine => UMP. dTTP + Uridine <=> dTDP + UMP (R02097). Catalysed by uridine kinase: udk.
- Uridine => UMP. dCTP + Uridine <=> dCDP + UMP (R02327). Catalysed by uridine kinase: udk.
- Uridine => UMP. dUTP + Uridine <=> dUDP + UMP (R02332). Catalysed by uridine kinase: udk.
- dUMP => dUDP. ATP + dUMP <=> ADP + dUDP (R02098, EC 2.7.4.9). Catalysed by dTMP kinase: tmk.
- dUMP => Deoxyuridine. dUMP + H2O <=> Deoxyuridine + Orthophosphate (R02102, EC 3.1.3.5). Catalysed by 5'/3'-nucleotidase: surE; 5'-nucleotidase / UDP-sugar diphosphatase: HifGL_001652.
- Deoxyuridine => dUMP. ATP + Deoxyuridine <=> ADP + dUMP (R02099, EC 2.7.1.21). Catalysed by thymidine kinase: tdk (HifGL_000321).
- Deoxyuridine <=> Uracil. Deoxyuridine + Orthophosphate <=> Uracil + 2-Deoxy-D-ribose 1-phosphate (R02484, EC 2.4.2.3). Catalysed by uridine phosphorylase: udp.
- dTMP => Thymidine. dTMP + H2O <=> Thymidine + Orthophosphate (R01569, EC 3.1.3.5). Catalysed by 5'/3'-nucleotidase: surE; 5'-nucleotidase / UDP-sugar diphosphatase: HifGL_001652.
- Thymidine => dTMP. ATP + Thymidine <=> ADP + dTMP (R01567, EC 2.7.1.21). Catalysed by thymidine kinase: tdk.
- dTTP => dTMP. dTTP + H2O <=> dTMP + Diphosphate (R11323, EC 3.6.1.9). Catalysed by nucleoside triphosphate diphosphatase: mazG (HifGL_000422).
- UTP => UMP. UTP + H2O <=> UMP + Diphosphate (R00662, EC 3.6.1.9). Catalysed by nucleoside triphosphate diphosphatase: mazG.
- UTP => dUTP. UTP + Formate <=> dUTP + CO2 + H2O (R11635, EC 1.1.98.6). Catalysed by ribonucleoside-triphosphate reductase (formate): nrdD (HifGL_001576).
- CTP => CMP. CTP + H2O <=> CMP + Diphosphate (R00515, EC 3.6.1.9). Catalysed by nucleoside triphosphate diphosphatase: mazG.
- Cytidine => CMP. ATP + Cytidine <=> ADP + CMP (R00513, EC 2.7.1.48). Catalysed by uridine kinase: udk.
- CMP => Cytidine. CMP + H2O <=> Cytidine + Orthophosphate (R00511, EC 3.1.3.5). Catalysed by 5'/3'-nucleotidase: surE; 5'-nucleotidase / UDP-sugar diphosphatase: HifGL_001652.
- Cytidine => CMP. UTP + Cytidine <=> UDP + CMP (R00516). Catalysed by uridine kinase: udk.
- CMP <=> CDP. ATP + CMP <=> ADP + CDP (R00512, EC 2.7.4.25). Catalysed by CMP/dCMP kinase: cmk1 (HifGL_000924).
- dCMP => Deoxycytidine. dCMP + H2O <=> Deoxycytidine + Orthophosphate (R01664, EC 3.1.3.5). Catalysed by 5'/3'-nucleotidase: surE; 5'-nucleotidase / UDP-sugar diphosphatase: HifGL_001652.
- dCMP <=> dCDP. ATP + dCMP <=> ADP + dCDP (R01665, EC 2.7.4.25). Catalysed by CMP/dCMP kinase: cmk1.
- 2'-Deoxy-5-hydroxymethylcytidine-5'-diphosphate => 2'-Deoxy-5-hydroxymethylcytidine-5'-triphosphate. 2'-Deoxy-5-hydroxymethylcytidine-5'-diphosphate + ATP <=> 2'-Deoxy-5-hydroxymethylcytidine-5'-triphosphate + ADP (R00139, EC 2.7.4.6). Catalysed by nucleoside-diphosphate kinase: ndk.
- Deoxycytidine => Deoxyuridine. Deoxycytidine + H2O <=> Deoxyuridine + Ammonia (R02485, EC 3.5.4.5). Catalysed by cytidine deaminase: cdd (HifGL_001222).
- dCTP => dUTP. dCTP + H2O <=> dUTP + Ammonia (R02325, EC 3.5.4.13). Catalysed by dCTP deaminase: dcd (HifGL_001682).
- Cytidine => CMP. GTP + Cytidine <=> GDP + CMP (R00517, EC 2.7.1.48). Catalysed by uridine kinase: udk.
- Cytidine => CMP. dATP + Cytidine <=> dADP + CMP (R01548). Catalysed by uridine kinase: udk.
- Cytidine => Uridine. Cytidine + H2O <=> Uridine + Ammonia (R01878, EC 3.5.4.5). Catalysed by cytidine deaminase: cdd.
- Cytidine => CMP. dGTP + Cytidine <=> dGDP + CMP (R02091). Catalysed by uridine kinase: udk.
- Cytidine => CMP. dCTP + Cytidine <=> dCDP + CMP (R02371). Catalysed by uridine kinase: udk.
- Cytidine => CMP. dUTP + Cytidine <=> dUDP + CMP (R02372). Catalysed by uridine kinase: udk.
- CTP => dCTP. CTP + Formate <=> dCTP + CO2 + H2O (R11636, EC 1.1.98.6). Catalysed by ribonucleoside-triphosphate reductase (formate): nrdD.
- 2',3'-Cyclic UMP => 3'-UMP. 2',3'-Cyclic UMP + H2O <=> 3'-UMP (R03538, EC 3.1.4.16). Catalysed by 2',3'-cyclic-nucleotide 2'-phosphodiesterase / 3'-nucleotidase: cpdB (HifGL_000252).
- 3'-UMP => Uridine. 3'-UMP + H2O <=> Uridine + Orthophosphate (R01877, EC 3.1.3.6). Catalysed by 2',3'-cyclic-nucleotide 2'-phosphodiesterase / 3'-nucleotidase: cpdB; 5'/3'-nucleotidase: surE.
- 2',3'-Cyclic CMP => 3'-CMP. 2',3'-Cyclic CMP + H2O <=> 3'-CMP (R03929, EC 3.1.4.16). Catalysed by 2',3'-cyclic-nucleotide 2'-phosphodiesterase / 3'-nucleotidase: cpdB.
- 3'-CMP => Cytidine. 3'-CMP + H2O <=> Cytidine + Orthophosphate (R02370, EC 3.1.3.6). Catalysed by 2',3'-cyclic-nucleotide 2'-phosphodiesterase / 3'-nucleotidase: cpdB; 5'/3'-nucleotidase: surE.

Modules complete in this genome:
- Pyrimidine ribonucleotide biosynthesis, UMP => UDP/UTP,CDP/CTP (M00052)
- Deoxyribonucleotide biosynthesis, ADP/GDP/CDP/UDP => dATP/dGTP/dCTP/dUTP (M00053)
- Pyrimidine deoxyribonucleotide biosynthesis, UDP => dTTP (M00938)
